SRR9205619.asm1 (Gibbons-Lab/2021_microbiome_course_data): Histidine metabolism
Organism: an organism or community that the file does not name
18 reactions and 20 genes.
The model file names no subsystems; reactions are grouped by the subsystem or pathway that their identifiers have in BiGG, VMH, KEGG or MetaCyc, so a group may be only a fragment of its pathway.

1. N Formyl L glutamate amidohydrolase (NFORGLUAH2)
   N-Formyl-L-glutamate + H2O => Formate + L-Glutamate + H+  (cytosol)

2. Histidinol-phosphate transaminase (HSTPT), EC 2.6.1.9
   L-Glutamate + 3-(Imidazol-4-yl)-2-oxopropyl phosphate => 2-Oxoglutarate + L-Histidinol phosphate  (cytosol)
   Genes: k141_1497_2 or k141_1750_30

3. Histidinol-phosphatase (HISTP), EC 3.1.3.15
   H2O + L-Histidinol phosphate => L-Histidinol + Phosphate  (cytosol)
   Genes: k141_1497_1 or k141_2606_19

4. Histidinol dehydrogenase, cytosol (HDH), EC 1.1.1.23
   H2O + L-Histidinol + 2 NAD+ => 3 H+ + L-Histidine + 2 NADH  (cytosol)
   Genes: k141_1750_29

5. Histidase r (HISDr), EC 4.3.1.3
   L-Histidine => Ammonium + Urocanate  (cytosol)
   Genes: k141_1754_16

6. Urocanase (URCN), EC 4.2.1.49
   H2O + Urocanate => 4-Imidazolone-5-propanoate  (cytosol)
   Genes: k141_1754_15

7. Imidazolonepropionase (IZPN), EC 3.5.2.7
   4-Imidazolone-5-propanoate + H2O => N-Formimidoyl-L-glutamate  (cytosol)
   Genes: k141_1754_17

8. Formimidoyltransferase cyclodeaminase (GluForTx), EC 2.1.2.5, 4.3.1.4
   N-Formimidoyl-L-glutamate + 5,6,7,8-Tetrahydrofolate => 5-Formiminotetrahydrofolate + L-Glutamate  (cytosol)
   Genes: k141_1754_14

9. Histidinol dehydrogenase (HISTD), EC 1.1.1.23
   H2O + L-Histidinol + 2 NAD+ => 3 H+ + L-Histidine + 2 NADH  (cytosol)
   Genes: k141_1750_29

10. Histidinol dehydrogenase step (Histidinal forming) (HISTDa)
   L-Histidinol + NAD+ <=> H+ + L-histidinal + NADH  (cytosol)
   Genes: k141_1750_29

11. Histidinol dehydrogenase (histidine forming) (HISTDb)
   H2O + L-histidinal + NAD+ => 2 H+ + L-Histidine + NADH  (cytosol)
   Genes: k141_1750_29

12. Phosphoribosylpyrophosphate synthetase (PRPPS), EC 2.7.6.1
   ATP + Alpha-D-Ribose 5-phosphate <=> AMP + H+ + 5-Phospho-alpha-D-ribose 1-diphosphate  (cytosol)
   Genes: k141_2320_1 or k141_381_35

13. ATP phosphoribosyltransferase (ATPPRT), EC 2.4.2.17
   ATP + 5-Phospho-alpha-D-ribose 1-diphosphate => Diphosphate + 1-(5-Phosphoribosyl)-ATP  (cytosol)
   Genes: k141_1750_28

14. Phosphoribosyl-ATP pyrophosphatase (PRATPP), EC 3.6.1.31
   H2O + 1-(5-Phosphoribosyl)-ATP => H+ + Diphosphate + 1-(5-Phosphoribosyl)-AMP  (cytosol)
   Genes: k141_1750_29 or k141_1750_35 or k141_2493_2 or k141_2606_63

15. Phosphoribosyl-AMP cyclohydrolase (PRAMPC), EC 3.5.4.19
   H2O + 1-(5-Phosphoribosyl)-AMP => 1-(5-Phosphoribosyl)-5-[(5-phosphoribosylamino)methylideneamino]imidazole-4-carboxamide  (cytosol)
   Genes: k141_1750_29 or k141_1750_35 or k141_2493_2

16. 1-(5-phosphoribosyl)-5-[(5-phosphoribosylamino)methylideneamino)imidazole-4-carboxamide isomerase (PRMICI), EC 5.3.1.16
   1-(5-Phosphoribosyl)-5-[(5-phosphoribosylamino)methylideneamino]imidazole-4-carboxamide <=> 5-[(5-phospho-1-deoxyribulos-1-ylamino)methylideneamino]-1-(5-phosphoribosyl)imidazole-4-carboxamide  (cytosol)
   Genes: k141_1750_33 or k141_1750_34

17. Imidazole-glycerol-3-phosphate synthase (IG3PS), EC 2.4.2.-, 4.1.3.-
   L-Glutamine + 5-[(5-phospho-1-deoxyribulos-1-ylamino)methylideneamino]-1-(5-phosphoribosyl)imidazole-4-carboxamide => 5-Amino-1-(5-Phospho-D-ribosyl)imidazole-4-carboxamide + D-erythro-1-(Imidazol-4-yl)glycerol 3-phosphate + L-Glutamate + H+  (cytosol)
   Genes: k141_1750_32 or k141_1750_34 or (k141_1750_32 and k141_1750_34) or (k141_1750_32 and k141_2493_1)

18. Imidazoleglycerol-phosphate dehydratase (IGPDH), EC 4.2.1.19
   D-erythro-1-(Imidazol-4-yl)glycerol 3-phosphate => H2O + 3-(Imidazol-4-yl)-2-oxopropyl phosphate  (cytosol)
   Genes: k141_1497_1 or k141_1750_31